One subsystem of AGORA2 Helicobacter pylori Hp A 11, a genome-scale metabolic model of Helicobacter pylori Hp A 11, version 2.01: 12 reactions and 19 genes.
Reactions are grouped by the subsystem they have in other AGORA2 strains.

reaction | equation | compartment | EC | gene rule | PMID
Acetyl Coenzyme A C-Acetyltransferase | 2 Acetyl-CoA <=> Acetoacetyl-CoA + Coenzyme A | cytoplasm | 2.3.1.9 | HPHPA11_RS07515 or HPHPA11_RS07515 or WP_003015750.1 | -
anthranilate synthase | chorismate + L-glutamine => anthranilate + L-glutamate + proton + Pyruvate | cytoplasm | 4.1.3.27 | 992035.3.1581_1.peg or 992035.3.1582_2.peg | -
anthranilate phosphoribosyltransferase | anthranilate + 5-Phospho-alpha-D-ribose 1-diphosphate => Diphosphate + N-(5-Phospho-D-ribosyl)anthranilate | cytoplasm | 2.4.2.18 | 992035.3.1583_5.peg | -
phosphoribosylanthranilate isomerase | N-(5-Phospho-D-ribosyl)anthranilate <=> 1-(2-Carboxyphenylamino)-1-deoxy-D-ribulose 5-phosphate | cytoplasm | 5.3.1.24 | 992035.3.1584_9_6.peg | -
indole-3-glycerol-phosphate synthase | 1-(2-Carboxyphenylamino)-1-deoxy-D-ribulose 5-phosphate + proton => C-(3-Indolyl)-glycerol 3-phosphate + Carbon dioxide + Water | cytoplasm | 4.1.1.48 | 992035.3.1584_9_6.peg | -
tryptophan synthase (indoleglycerol phosphate) | C-(3-Indolyl)-glycerol 3-phosphate + L-serine => Glyceraldehyde 3-phosphate + Water + L-tryptophan | cytoplasm | 4.2.1.20 | 992035.3.1585_11.peg or 992035.3.1586_10.peg | -
(1S,2R)-1-C-(indol-3-yl)glycerol 3-phosphate | C-(3-Indolyl)-glycerol 3-phosphate <=> Glyceraldehyde 3-phosphate + Indole | cytoplasm | 4.2.1.20 | (HPHPA11_RS10045 and HPHPA11_RS10050) or HPHPA11_RS04505 | -
tryptophan synthase (indole) | Indole + L-serine => Water + L-tryptophan | cytoplasm | 4.2.1.122, 4.2.1.20 | (HPHPA11_RS10045 and HPHPA11_RS10050) or HPHPA11_RS04505 | -
anthranilate synthase 2 | chorismate + Ammonium => anthranilate + Water + proton + Pyruvate | cytoplasm | 4.1.3.27 | HPHPA11_RS10025 and HPHPA11_RS10030 | -
5-(2-Formylethyl)-4,6-dihydroxypicolinate: NADP+ Oxidoreductase | 5-(beta-Formylethyl)-4,6-dihydroxypicolinate + Water + Nicotinamide adenine dinucleotide phosphate <=> 5-(beta-Carboxyethyl)-4,6-dihydroxypicolinate + 2 proton + Nicotinamide adenine dinucleotide phosphate - reduced | cytoplasm | - | WP_003016889.1 or HPHPA11_RS09520 | -
5-(2-Formylethyl)-4,6-dihydroxypicolinate: NAD+ Oxidoreductase | 5-(beta-Formylethyl)-4,6-dihydroxypicolinate + Water + Nicotinamide adenine dinucleotide <=> 5-(beta-Carboxyethyl)-4,6-dihydroxypicolinate + 2 proton + Nicotinamide adenine dinucleotide - reduced | cytoplasm | - | HPHPA11_RS09520 or WP_003016889.1 | -
Catalase | 2 3-hydroxyanthranilate + 4 O2 => Cinnavalininate + 2 Hydrogen peroxide + 4 proton + 2 superoxide | cytoplasm | 1.11.1.6 | WP_003014530.1 or WP_000247343.1 or HPHPA11_RS05365 or HPHPA11_RS06305 | -

Subsystem: Tryptophan metabolism